Pantothenate and CoA biosynthesis in Chlorobaculum parvum NCIB 8327
Subsystem of KBase model GCF_000020505.1, a genome-scale metabolic model of Chlorobaculum parvum NCIB 8327. It holds 11 reactions and 8 genes.
The model file names no subsystems; reactions are grouped by the subsystem or pathway that their identifiers have in BiGG, VMH, KEGG or MetaCyc, so a group may be only a fragment of its pathway.

reaction | equation | compartment | EC | gene rule | PMID
rxn06023_c0: CoA:apo-[acyl-carrier-protein] pantetheinephosphotransferase | CoA + apo-ACP <-> Adenosine 3-5-bisphosphate + ACP | cytosol | 2.7.8.-, 2.7.8.7 | CPAR_RS01445 | -
rxn12510_c0: ATP:pantothenate 4'-phosphotransferase | ATP + PAN <-> ADP + H+ + 4-phosphopantothenate | cytosol | 2.7.1.33 | CPAR_RS03880 | -
rxn09177_c0: (R)-4'-Phosphopantothenate:L-cysteine ligase | CTP + L-Cysteine + 4-phosphopantothenate -> PPi + CMP + 2 H+ + (R)-4'-Phosphopantothenoyl-L-cysteine | cytosol | 6.3.2.5 | CPAR_RS09255 | -
rxn02341_c0: N-[(R)-4'-Phosphopantothenoyl]-L-cysteine carboxy-lyase | H+ + (R)-4'-Phosphopantothenoyl-L-cysteine -> CO2 + Phosphopantetheine | cytosol | 4.1.1.36 | CPAR_RS09255 | -
rxn02175_c0: ATP:pantetheine-4'-phosphate adenylyltransferase | ATP + Phosphopantetheine <-> PPi + Dephospho-CoA | cytosol | 2.7.7.3 | CPAR_RS06315 | -
rxn00100_c0: ATP:dephospho-CoA 3'-phosphotransferase | ATP + Dephospho-CoA -> ADP + CoA + H+ | cytosol | 2.7.1.24 | CPAR_RS05840 | -
rxn12512_c0: (R)-4'-Phosphopantothenate:L-cysteine ligase | ATP + L-Cysteine + 4-phosphopantothenate -> PPi + AMP + 2 H+ + (R)-4'-Phosphopantothenoyl-L-cysteine | cytosol | 6.3.2.5, 6.3.2.51 | CPAR_RS09255 | -
rxn01790_c0: (R)-Pantoate:NADP+ 2-oxidoreductase | NADP + Pantoate <-> NADPH + H+ + 2-Dehydropantoate | cytosol | 1.1.1.169 | CPAR_RS03230 | -
rxn00912_c0: 5,10-Methylenetetrahydrofolate:3-methyl-2-oxobutanoate hydroxymethyltransferase | H2O + 3-Methyl-2-oxobutanoate + 5-10-Methylenetetrahydrofolate <-> Tetrahydrofolate + 2-Dehydropantoate | cytosol | 2.1.2.11 | CPAR_RS04190 | -
rxn02186_c0: 2,3-Dihydroxy-3-methylbutanoate:NADP+ oxidoreductase (isomerizing) | NADPH + H+ + ALCTT <-> NADP + 2,3-Dihydroxy-isovalerate | cytosol | 1.1.1.86 | CPAR_RS03230 | -
rxn00898_c0: 2,3-Dihydroxy-3-methylbutanoate hydro-lyase | 2,3-Dihydroxy-isovalerate -> H2O + 3-Methyl-2-oxobutanoate | cytosol | 4.2.1.9 | CPAR_RS03245 | -

Genes: CPAR_RS09255, CPAR_RS03245, CPAR_RS05840, CPAR_RS06315, CPAR_RS01445, CPAR_RS03880, CPAR_RS03230, CPAR_RS04190